One subsystem of filtered-Reactions.tbl (DriesClose/Validation-PaRMMoSaHN), a genome-scale metabolic model of an organism or community that the file does not name: 15 reactions and 7 genes.

reaction | equation | compartment | EC | gene rule | PMID
acetyl-CoA:L-serine O-acetyltransferase | Acetyl-CoA + L-Serine -> CoA + O-Acetyl-L-serine | cytosol | 2.3.1.30 | EABAIN_10380 | -
O3-acetyl-L-serine:hydrogen-sulfide 2-amino-2-carboxyethyltransferase | O-Acetyl-L-serine + H2S -> Acetate + L-Cysteine | cytosol | 2.5.1.47 | EABAIN_02550 or EABAIN_04235 | -
O3-Acetyl-L-serine acetate-lyase (adding hydrogen sulfide) | O-Acetyl-L-serine + H2S2O3 <-> H+ + Acetate + S-sulfocysteine | cytosol | 2.5.1.47 | EABAIN_02550 or EABAIN_04235 | -
cysteine synthase (Selenide) | O-Acetyl-L-serine + Selenide <-> H+ + Acetate + L-Selenocysteine | cytosol | 2.5.1.47 | EABAIN_02550 or EABAIN_04235 | -
L-Cysteine hydrogen-sulfide-lyase (deaminating; pyruvate-forming) | H2O + L-Cysteine -> H+ + Pyruvate + NH3 + H2S | cytosol | 4.4.1.1, 4.2.1.15 | EABAIN_00305 or EABAIN_04230 or EABAIN_10765 | -
L-Cystine L-Cysteine-lyase (deaminating) | H2O + L-Cystine <-> Pyruvate + NH3 + Thiocysteine | cytosol | 4.4.1.1, 4.2.1.15 | EABAIN_00305 or EABAIN_04230 or EABAIN_10765 | -
O3-Acetyl-L-serine acetate-lyase (adding hydrogen sulfide) | O-Acetyl-L-serine + Selenide -> H+ + Acetate + Selenocysteine | cytosol | 2.5.1.47 | EABAIN_02550 or EABAIN_04235 | -
O3-acetyl-L-serine:thiosulfate 2-amino-2-carboxyethyltransferase (reducing, L-cysteine-forming) | O-Acetyl-L-serine + H2S2O3 + trdrd -> H+ + Acetate + L-Cysteine + Sulfite + trdox | cytosol | 2.5.1.49 | EABAIN_00305 or EABAIN_02550 or EABAIN_04230 or EABAIN_04235 | -
Cystathionine L-homocysteine-lyase (deaminating) | H2O + Cystathionine -> Pyruvate + NH3 + Homocysteine | cytosol | 4.4.1.13, 4.4.1.6, 4.4.1.8 | EABAIN_00305 or EABAIN_04230 | -
5-Methyltetrahydropteroyltri-L-glutamate:L-homocysteine S-methyltransferase | Homocysteine + 5-Methyltetrahydropteroyltri-L-glutamate -> L-Methionine + Tetrahydropteroyltri-L-glutamate | cytosol | 2.1.1.14 | EABAIN_06750 | -
5-methyltetrahydropteroyltri-L-glutamate:L-selenohomocysteine Se-methyltransferase | 5-Methyltetrahydropteroyltri-L-glutamate + Selenohomocysteine <-> Tetrahydropteroyltri-L-glutamate + Selenomethionine | cytosol | 2.1.1.14 | EABAIN_06750 | -
Selenocystathionine L-homocysteine-lyase (deaminating) | H2O + Selenocystathionine -> Pyruvate + NH3 + Selenohomocysteine | cytosol | 4.4.1.13, 4.4.1.6, 4.4.1.8 | EABAIN_00305 or EABAIN_04230 | -
S-Alkyl-L-cysteine alkylthiol-lyase (deaminating) | H2O + H+ + S-Alkyl-L-cysteine -> Pyruvate + NH3 + Alkyl thiol | cytosol | 4.4.1.13, 4.4.1.6, 4.4.1.8 | EABAIN_00305 or EABAIN_04230 | -
RS-CH2-CH(NH3+)COO- thiol-lyase (deaminating) | H2O + H+ + S-Aryl-L-cysteine -> Pyruvate + NH3 + RSH | cytosol | 4.4.1.13, 4.4.1.6, 4.4.1.8 | EABAIN_00305 or EABAIN_04230 | -
L-cystathionine L-homocysteine-lyase (deaminating; pyruvate-forming) | H2O + (2R)-2-azaniumyl-4-{[(2R)-2-azaniumyl-2-carboxylatoethyl]sulfanyl}butanoate -> Pyruvate + NH3 + Homocysteine | cytosol | 4.4.1.13, 4.4.1.6, 4.4.1.8 | EABAIN_00305 or EABAIN_04230 | -

Genes: EABAIN_10380, EABAIN_00305, EABAIN_04230, EABAIN_10765, EABAIN_02550, EABAIN_04235, EABAIN_06750

Subsystem: seleno-amino acid biosynthesis (plants)